One subsystem of AGORA2 Lachnoclostridium nov ERR2230109, a genome-scale metabolic model of Lachnoclostridium nov ERR2230109, version 2.01: 4 reactions and 3 genes.
Reactions are grouped by the subsystem they have in other AGORA2 strains.

1. L,L-diaminopimelate aminotransferase, EC 2.6.1.83
   LL-2,6-Diaminoheptanedioate + 2-Oxoglutarate <-> L-glutamate + H2O + H+ + 2,3,4,5-Tetrahydrodipicolinate  (cytoplasm)
   Genes: ERR2230109.contigs.RAST.CDS.653

2. diaminopimelate epimerase, EC 5.1.1.7
   LL-2,6-Diaminoheptanedioate <-> meso-2,6-Diaminoheptanedioate  (cytoplasm)
   Genes: ERR2230109.contigs.RAST.CDS.652

3. diaminopimelate decarboxylase, EC 4.1.1.20
   meso-2,6-Diaminoheptanedioate + H+ -> CO2 + L-lysine  (cytoplasm)
   Genes: ERR2230109.contigs.RAST.CDS.1967

4. L-2-Amino-6-oxopimelate conversion to 2,3,4,5-Tetrahydrodipicolinate (spontaneous)
   L-2-Amino-6-oxopimelate -> H2O + H+ + 2,3,4,5-Tetrahydrodipicolinate  (cytoplasm)

Genes: ERR2230109.contigs.RAST.CDS.653, ERR2230109.contigs.RAST.CDS.1967, ERR2230109.contigs.RAST.CDS.652

Subsystem: Lysine metabolism